One subsystem of Path2Models BMID000000141188, a genome-scale metabolic model of Campylobacter lari (strain RM2100 / D67 / ATCC BAA-1060): 17 reactions and 20 genes.
The model assigns no subsystems; reactions are grouped by the KEGG pathway of their KEGG reaction, so a group may be only a fragment of its pathway. Arrows are two-way because the pipeline did not curate directions.

1. Succinate:ubiquinone oxidoreductase, EC 1.3.5.1
   succinate(2-) + Ubiquinone <-> Ubiquinol + fumarate(2-)  (intracellular)
   Genes: Cla_0333 or Cla_0334 or Cla_0335
   KEGG R02164

2. (S)-malate hydro-lyase (fumarate-forming), EC 4.2.1.2
   H2O + fumarate(2-) <-> (S)-malate  (intracellular)
   Genes: Cla_0424 or MetaCyc_GH7X_423_MONOMER
   KEGG R01082

3. (S)-malate:NAD+ oxidoreductase, EC 1.1.1.299, 1.1.1.37, 1.1.1.38
   H(+) + NADH(2-) + oxaloacetate <-> NAD(+) + (S)-malate  (intracellular)
   Genes: Cla_0818 or MetaCyc_GH7X_817_MONOMER
   KEGG R00342

4. enzyme N6-(dihydrolipoyl)lysine:NAD+ oxidoreductase, EC 1.8.1.4
   H(+) + NADH(2-) + Enzyme N6-(lipoyl)lysine <-> dihydrolipoylprotein + NAD(+)  (intracellular)
   Genes: Cla_0814 or Cla_0815 or Cla_0816 or Cla_0817
   KEGG R07618

5. succinyl-CoA:enzyme N6-(dihydrolipoyl)lysine S-succinyltransferase, EC 2.3.1.61
   dihydrolipoylprotein + succinyl-CoA(5-) <-> CoA + [Dihydrolipoyllysine-residue succinyltransferase] S-succinyldihydrolipoyllysine  (intracellular)
   Genes: Cla_0814 or Cla_0815 or Cla_0816 or Cla_0817
   KEGG R02570

6. R03316, EC 1.2.4.2
   [Dihydrolipoyllysine-residue succinyltransferase] S-succinyldihydrolipoyllysine + Thiamine diphosphate <-> 3-Carboxy-1-hydroxypropyl-ThPP + Enzyme N6-(lipoyl)lysine  (intracellular)
   Genes: Cla_0814 or Cla_0815 or Cla_0816 or Cla_0817
   KEGG R03316

7. R00621, EC 1.2.4.2
   2 H(+) + 2-oxoglutarate + Thiamine diphosphate <-> CO(2) + 3-Carboxy-1-hydroxypropyl-ThPP  (intracellular)
   Genes: Cla_0814 or Cla_0815 or Cla_0816 or Cla_0817
   KEGG R00621

8. ATP:oxaloacetate carboxy-lyase (transphosphorylating;phosphoenolpyruvate-forming), EC 4.1.1.49
   CO(2) + ADP + phosphoenolpyruvate <-> ATP + oxaloacetate  (intracellular)
   Genes: Cla_1196 or MetaCyc_GH7X_1194_MONOMER
   KEGG R00341

9. Pyruvate:carbon-dioxide ligase (ADP-forming), EC 6.4.1.1
   pyruvate + ATP + bicarbonate <-> H(+) + oxaloacetate + ADP + phosphate  (intracellular)
   Genes: Cla_0587 or Cla_1197 or MetaCyc_GH7X_1195_MONOMER
   KEGG R00344

10. GTP:oxaloacetate carboxy-lyase (adding GTP;phosphoenolpyruvate-forming), EC 4.1.1.32
   H(+) + oxaloacetate + GTP <-> CO(2) + GDP(2-) + phosphoenolpyruvate  (intracellular)
   Genes: Cla_1196
   KEGG R00431

11. 2-oxoglutarate:ferredoxin oxidoreductase (decarboxylating), EC 1.2.7.3
   2 H(+) + CO(2) + 2 reduced ferredoxin + succinyl-CoA(5-) <-> CoA + 2 oxidized ferredoxin + 2-oxoglutarate  (intracellular)
   Genes: Cla_0814 or Cla_0815 or Cla_0816 or Cla_0817
   KEGG R01197

12. oxalosuccinate carboxy-lyase (2-oxoglutarate-forming), EC 1.1.1.41, 1.1.1.42, 4.1.1.-
   H(+) + oxalatosuccinate(3-) <-> CO(2) + 2-oxoglutarate  (intracellular)
   KEGG R00268

13. pyruvate:thiamin diphosphate acetaldehydetransferase (decarboxylating), EC 1.2.4.1, 2.2.1.6, 4.1.1.1
   H(+) + H(+) + pyruvate + Thiamine diphosphate <-> CO(2) + 2-Hydroxyethyl-ThPP  (intracellular)
   Genes: Cla_0812 or Cla_0813
   KEGG R00014

14. ITP:oxaloacetate carboxy-lyase (adding ITP; phosphoenolpyruvate-forming), EC 4.1.1.32, 4.1.1.49
   H(+) + CO(2) + phosphoenolpyruvate + IDP <-> ITP(3-) + oxaloacetate  (intracellular)
   Genes: Cla_1196
   KEGG R00726

15. acetyl-CoA:oxaloacetate C-acetyltransferase (thioester-hydrolysing), EC 2.3.3.1, 2.3.3.3, 4.1.3.7
   H2O + acetyl-CoA(4-) + oxaloacetate <-> H(+) + CoA + citrate  (intracellular)
   KEGG R00351

16. citrate hydro-lyase (cis-aconitate-forming), EC 4.2.1.3, 4.2.1.4
   H2O + cis-aconitate(3-) <-> citrate  (intracellular)
   KEGG R01325

17. pyruvate:ferredoxin 2-oxidoreductase (CoA-acetylating), EC 1.2.7.-, 1.2.7.1
   H(+) + CO(2) + reduced ferredoxin + acetyl-CoA(4-) <-> CoA + oxidized ferredoxin + pyruvate  (intracellular)
   Genes: Cla_0388 or MetaCyc_GH7X_387_MONOMER
   KEGG R01196

Subsystem: Citrate cycle (TCA cycle)